Pathway: Base excision repair - Chlamydia trachomatis F/11-96
KEGG pathway ctch03410
Organism: Chlamydia trachomatis F/11-96 (Prokaryotes > Bacteria > Chlamydiota > Chlamydia)
Genes are placed on KEGG's reference pathway by orthology. The organism may not use every step.
Class: Genetic Information Processing > Replication and repair

Genes
  O173_03865: endonuclease III [K10773; EC 3.2.2.-, 4.2.99.18]
  O173_03335: uracil-DNA glycosylase [K03648; EC 3.2.2.27]
  O173_00580: adenine glycosylase [K03575; EC 3.2.2.31]
  O173_03430: endonuclease IV [K01151; EC 3.1.21.2]
  O173_02450: single-stranded DNA exonuclease [K07462; EC 3.1.-.-]
  O173_00795: NAD-dependent DNA ligase LigA [K01972; EC 6.5.1.2]
